Carbon metabolism - Mucilaginibacter sp. cycad4
KEGG pathway muy01200
Organism: Mucilaginibacter sp. cycad4 (Prokaryotes > Bacteria > Bacteroidota > Mucilaginibacter)
Derived from the reference map by orthology, which does not show that the pathway is active here.
Class: Pathway map

Carbon metabolism is the most basic aspect of life. This map presents an overall view of central carbon metabolism, where the number of carbons is shown for each compound denoted by a circle, excluding a cofactor (CoA, CoM, THF, or THMPT) that is replaced by an asterisk. The map contains carbon utilization pathways of glycolysis (map00010), pentose phosphate pathway (map00030), and citrate cycle (map00020), and six known carbon fixation pathways (map00710 and map00720) as well as some pathways of methane metabolism (map00680). The six carbon fixation pathways are: (1) reductive pentose phosphate cycle (Calvin cycle) in plants and cyanobacteria that perform oxygenic photosynthesis, (2) reductive citrate cycle in photosynthetic green sulfur bacteria and some chemolithoautotrophs, (3) 3-hydroxypropionate bi-cycle in photosynthetic green nonsulfur bacteria, two variants of 4-hydroxybutyrate pathways in Crenarchaeota called (4) hydroxypropionate-hydroxybutyrate cycle and (5) dicarboxylate-hydroxybutyrate cycle, and (6) reductive acetyl-CoA pathway in methanogenic bacteria.

## Pentose phosphate pathway (Pentose phosphate cycle) (module M00004, complete in this genome)
1) beta-D-Glucose 6-phosphate => D-Glucono-1,5-lactone 6-phosphate. beta-D-Glucose 6-phosphate + NADP+ <=> D-Glucono-1,5-lactone 6-phosphate + NADPH + H+ (R02736, EC 1.1.1.363, 1.1.1.49). Catalysed by glucose-6-phosphate 1-dehydrogenase: zwf (SNE26_24770). Alternatively: beta-D-Glucose 6-phosphate + NAD+ <=> D-Glucono-1,5-lactone 6-phosphate + NADH + H+ (R10907, EC 1.1.1.363). Catalysed by glucose-6-phosphate 1-dehydrogenase: zwf.
2) D-Glucono-1,5-lactone 6-phosphate => 6-Phospho-D-gluconate. D-Glucono-1,5-lactone 6-phosphate + H2O <=> 6-Phospho-D-gluconate (R02035, EC 3.1.1.31). Catalysed by 6-phosphogluconolactonase: pgl (SNE26_24765); 6-phosphogluconolactonase: SNE26_24925.
3) 6-Phospho-D-gluconate => D-Ribulose 5-phosphate. 6-Phospho-D-gluconate + NADP+ <=> D-Ribulose 5-phosphate + CO2 + NADPH + H+ (R01528, EC 1.1.1.44). Catalysed by 6-phosphogluconate dehydrogenase: gndA (SNE26_24775). Alternatively: 6-Phospho-D-gluconate + NAD+ <=> D-Ribulose 5-phosphate + CO2 + NADH + H+ (R10221, EC 1.1.1.343). Catalysed by 6-phosphogluconate dehydrogenase: gndA.
4) D-Ribulose 5-phosphate <=> D-Xylulose 5-phosphate (R01529, EC 5.1.3.1). Catalysed by ribulose-phosphate 3-epimerase: rpe (SNE26_06225).
5) From the product of step 3: D-Ribulose 5-phosphate <=> D-Ribose 5-phosphate. D-Ribose 5-phosphate <=> D-Ribulose 5-phosphate (R01056, EC 5.3.1.6). Catalysed by ribose 5-phosphate isomerase A: rpiA (SNE26_06460), rpiA (SNE26_24790); ribose 5-phosphate isomerase B: rpiB (SNE26_20895).
6) D-Ribose 5-phosphate + D-Xylulose 5-phosphate <=> Sedoheptulose 7-phosphate + D-Glyceraldehyde 3-phosphate. Sedoheptulose 7-phosphate + D-Glyceraldehyde 3-phosphate <=> D-Ribose 5-phosphate + D-Xylulose 5-phosphate (R01641, EC 2.2.1.1). Catalysed by transketolase: SNE26_00695, SNE26_00700, SNE26_05445, SNE26_05450, tkt (SNE26_24795).
7) Sedoheptulose 7-phosphate + D-Glyceraldehyde 3-phosphate <=> D-Erythrose 4-phosphate + D-Fructose 6-phosphate (R08575, EC 2.2.1.2). Catalysed by transaldolase: fsa (SNE26_18055), tal (SNE26_24785).
8) D-Erythrose 4-phosphate + D-Xylulose 5-phosphate <=> D-Fructose 6-phosphate + D-Glyceraldehyde 3-phosphate. D-Fructose 6-phosphate + D-Glyceraldehyde 3-phosphate <=> D-Erythrose 4-phosphate + D-Xylulose 5-phosphate (R01067, EC 2.2.1.1). Catalysed by transketolase: SNE26_00695, SNE26_00700, SNE26_05445, SNE26_05450, tkt.
9) D-Fructose 6-phosphate <=> alpha-D-Glucose 6-phosphate. alpha-D-Glucose 6-phosphate <=> D-Fructose 6-phosphate (R13199, EC 5.3.1.9). Catalysed by glucose-6-phosphate isomerase: pgi (SNE26_19260).
10) alpha-D-Glucose 6-phosphate <=> beta-D-Glucose 6-phosphate (R02739, EC 5.3.1.9). Catalysed by glucose-6-phosphate isomerase: pgi.

## Glycolysis (Embden-Meyerhof pathway), glucose => pyruvate (module M00001, complete in this genome)
1) alpha-D-Glucose => alpha-D-Glucose 6-phosphate. ATP + alpha-D-Glucose <=> ADP + alpha-D-Glucose 6-phosphate (R01786, EC 2.7.1.2). Catalysed by glucokinase: SNE26_12370. Alternatively: Polyphosphate + alpha-D-Glucose <=> Polyphosphate + alpha-D-Glucose 6-phosphate (R02189, EC 2.7.1.63). Catalysed by polyphosphate glucokinase: SNE26_24800.
2) alpha-D-Glucose 6-phosphate <=> D-Fructose 6-phosphate. Reaction R13199 (pgi), as in step 9 of module M00004.
3) D-Fructose 6-phosphate => D-Fructose 1,6-bisphosphate. ATP + D-Fructose 6-phosphate <=> ADP + D-Fructose 1,6-bisphosphate (R00756, EC 2.7.1.11). Catalysed by 6-phosphofructokinase 1: pfkA (SNE26_02155), pfkA (SNE26_25290).
4) D-Fructose 1,6-bisphosphate <=> Glycerone phosphate + D-Glyceraldehyde 3-phosphate (R01068, EC 4.1.2.13). Catalysed by fructose-bisphosphate aldolase, class I: SNE26_12720; fructose-bisphosphate aldolase, class II: fbaA (SNE26_05765).
5) Glycerone phosphate <=> D-Glyceraldehyde 3-phosphate. D-Glyceraldehyde 3-phosphate <=> Glycerone phosphate (R01015, EC 5.3.1.1). Catalysed by triosephosphate isomerase (TIM): tpiA (SNE26_12205).
6) D-Glyceraldehyde 3-phosphate <=> 3-Phospho-D-glyceroyl phosphate. D-Glyceraldehyde 3-phosphate + Orthophosphate + NAD+ <=> 3-Phospho-D-glyceroyl phosphate + NADH + H+ (R01061, EC 1.2.1.12). Catalysed by glyceraldehyde 3-phosphate dehydrogenase (phosphorylating): gap (SNE26_02145), SNE26_06740, gap (SNE26_18945), gap (SNE26_24445).
7) 3-Phospho-D-glyceroyl phosphate <=> 3-Phospho-D-glycerate. ATP + 3-Phospho-D-glycerate <=> ADP + 3-Phospho-D-glyceroyl phosphate (R01512, EC 2.7.2.3). Catalysed by phosphoglycerate kinase: SNE26_18935.
8) 3-Phospho-D-glycerate <=> 2-Phospho-D-glycerate. 2-Phospho-D-glycerate <=> 3-Phospho-D-glycerate (R01518, EC 5.4.2.11, 5.4.2.12). Catalysed by 2,3-bisphosphoglycerate-dependent phosphoglycerate mutase: gpmA (SNE26_08555); 2,3-bisphosphoglycerate-independent phosphoglycerate mutase: gpmI (SNE26_00970).
9) 2-Phospho-D-glycerate <=> Phosphoenolpyruvate. 2-Phospho-D-glycerate <=> Phosphoenolpyruvate + H2O (R00658, EC 4.2.1.11). Catalysed by enolase 1/2/3: eno (SNE26_18270).
10) Phosphoenolpyruvate => Pyruvate. ATP + Pyruvate <=> ADP + Phosphoenolpyruvate (R00200, EC 2.7.1.40). Catalysed by pyruvate kinase: pyk (SNE26_20935).

## Citrate cycle (TCA cycle, Krebs cycle) (module M00009, complete in this genome)
1) Acetyl-CoA + Oxaloacetate <=> Citrate. Citrate + CoA <=> Acetyl-CoA + H2O + Oxaloacetate (R00351, EC 2.3.3.1). Catalysed by citrate synthase: SNE26_13170.
2) Citrate => Isocitrate. Citrate <=> cis-Aconitate + H2O (R01325, EC 4.2.1.3). Catalysed by aconitate hydratase A / 2-methylisocitrate dehydratase: SNE26_27195. Then: Isocitrate <=> cis-Aconitate + H2O (R01900, EC 4.2.1.3). Catalysed by aconitate hydratase A / 2-methylisocitrate dehydratase: SNE26_27195. Alternatively: Citrate <=> Isocitrate (R01324, EC 4.2.1.3). Catalysed by aconitate hydratase A / 2-methylisocitrate dehydratase: SNE26_27195.
3) Isocitrate => 2-Oxoglutarate. Isocitrate + NADP+ <=> Oxalosuccinate + NADPH + H+ (R01899, EC 1.1.1.42). Catalysed by isocitrate dehydrogenase: SNE26_16690. Then: Oxalosuccinate <=> 2-Oxoglutarate + CO2 (R00268, EC 1.1.1.42). Catalysed by isocitrate dehydrogenase: SNE26_16690. Alternatively: Isocitrate + NADP+ <=> 2-Oxoglutarate + CO2 + NADPH + H+ (R00267, EC 1.1.1.42). Catalysed by isocitrate dehydrogenase: SNE26_16690.
4) 2-Oxoglutarate + Enzyme N6-(lipoyl)lysine => [Dihydrolipoyllysine-residue succinyltransferase] S-succinyldihydrolipoyllysine. 2-Oxoglutarate + Thiamin diphosphate <=> 3-Carboxy-1-hydroxypropyl-ThPP + CO2 (R00621, EC 1.2.4.2). Catalysed by 2-oxoglutarate dehydrogenase E1 component: SNE26_27600. Then: 3-Carboxy-1-hydroxypropyl-ThPP + Enzyme N6-(lipoyl)lysine <=> [Dihydrolipoyllysine-residue succinyltransferase] S-succinyldihydrolipoyllysine + Thiamin diphosphate (R03316, EC 1.2.4.2). Catalysed by 2-oxoglutarate dehydrogenase E1 component: SNE26_27600. Alternatively: 2-Oxoglutarate + Enzyme N6-(lipoyl)lysine <=> [Dihydrolipoyllysine-residue succinyltransferase] S-succinyldihydrolipoyllysine + CO2 (R01700, EC 1.2.4.2). Catalysed by 2-oxoglutarate dehydrogenase E1 component: SNE26_27600.
5) [Dihydrolipoyllysine-residue succinyltransferase] S-succinyldihydrolipoyllysine => Succinyl-CoA + Enzyme N6-(dihydrolipoyl)lysine. Succinyl-CoA + Enzyme N6-(dihydrolipoyl)lysine <=> CoA + [Dihydrolipoyllysine-residue succinyltransferase] S-succinyldihydrolipoyllysine (R02570, EC 2.3.1.61). Catalysed by 2-oxoglutarate dehydrogenase E2 component (dihydrolipoamide succinyltransferase): SNE26_06300, odhB (SNE26_27605).
6) Enzyme N6-(dihydrolipoyl)lysine => Enzyme N6-(lipoyl)lysine. Enzyme N6-(dihydrolipoyl)lysine + NAD+ <=> Enzyme N6-(lipoyl)lysine + NADH + H+ (R07618, EC 1.8.1.4). Catalysed by dihydrolipoyl dehydrogenase: lpdA (SNE26_03320), lpdA (SNE26_27750).
7) Succinyl-CoA <=> Succinate. ATP + Succinate + CoA <=> ADP + Orthophosphate + Succinyl-CoA (R00405, EC 6.2.1.5). Catalysed by succinyl-CoA synthetase alpha subunit: sucD (SNE26_28975); succinyl-CoA synthetase beta subunit: sucC (SNE26_15140).
8) Succinate <=> Fumarate. Quinone + Succinate <=> Hydroquinone + Fumarate (R02164, EC 1.3.5.1). Catalysed by succinate dehydrogenase flavoprotein subunit: SNE26_26340; succinate dehydrogenase iron-sulfur subunit: SNE26_26345; succinate dehydrogenase cytochrome b subunit: SNE26_26335.
9) Fumarate <=> (S)-Malate. (S)-Malate <=> Fumarate + H2O (R01082, EC 4.2.1.2). Catalysed by fumarate hydratase, class II: fumC (SNE26_26250).
10) (S)-Malate => Oxaloacetate. (S)-Malate + Quinone <=> Oxaloacetate + Hydroquinone (R00361, EC 1.1.5.4). Catalysed by malate dehydrogenase (quinone): SNE26_07460.

## Glycine cleavage system (module M00621, complete in this genome)
1) Glycine + Lipoylprotein <=> [Protein]-S8-aminomethyldihydrolipoyllysine + CO2 (R03425, EC 1.4.4.2). Catalysed by glycine cleavage system P protein (glycine dehydrogenase): gcvP (SNE26_29145).
2) [Protein]-S8-aminomethyldihydrolipoyllysine + Tetrahydrofolate <=> Dihydrolipoylprotein + 5,10-Methylenetetrahydrofolate + Ammonia (R04125, EC 2.1.2.10). Catalysed by glycine cleavage system T protein (aminomethyltransferase): gcvT (SNE26_26300).
3) Dihydrolipoylprotein => Lipoylprotein. Dihydrolipoylprotein + NAD+ <=> Lipoylprotein + NADH + H+ (R03815, EC 1.8.1.4). Catalysed by dihydrolipoyl dehydrogenase: lpdA.
4) From the substrate of step 2: Glycine + Tetrahydrofolate => Ammonia + 5,10-Methylenetetrahydrofolate. Glycine + Tetrahydrofolate + NAD+ <=> 5,10-Methylenetetrahydrofolate + Ammonia + CO2 + NADH + H+ (R01221, EC 1.4.1.27). Catalysed by glycine cleavage system P protein (glycine dehydrogenase): gcvP; dihydrolipoyl dehydrogenase: lpdA; glycine cleavage system T protein (aminomethyltransferase): gcvT; glycine cleavage system H protein: gcvH (SNE26_22645).

## Reductive pentose phosphate cycle (Calvin cycle) (module M00165, partly present)
1) CO2 + D-Ribulose 1,5-bisphosphate => 3-Phospho-D-glycerate. Reaction R00024. No gene is listed for this step.
2) 3-Phospho-D-glycerate <=> 3-Phospho-D-glyceroyl phosphate. Reaction R01512 (SNE26_18935), as in step 7 of module M00001.
3) 3-Phospho-D-glyceroyl phosphate <=> D-Glyceraldehyde 3-phosphate. Reaction R01061 (gap, SNE26_06740), as in step 6 of module M00001.
4) D-Glyceraldehyde 3-phosphate <=> Glycerone phosphate. Reaction R01015 (tpiA), as in step 5 of module M00001.
5) D-Glyceraldehyde 3-phosphate + Glycerone phosphate <=> D-Fructose 1,6-bisphosphate. Reaction R01068 (SNE26_12720, fbaA), as in step 4 of module M00001.
6) D-Fructose 1,6-bisphosphate => D-Fructose 6-phosphate. D-Fructose 1,6-bisphosphate + H2O <=> D-Fructose 6-phosphate + Orthophosphate (R00762, EC 3.1.3.11). Catalysed by fructose-1,6-bisphosphatase I: fbp (SNE26_01395), fbp (SNE26_05375), fbp (SNE26_15485).
7) D-Fructose 6-phosphate + D-Glyceraldehyde 3-phosphate <=> D-Erythrose 4-phosphate + D-Xylulose 5-phosphate. Reaction R01067 (SNE26_00695, SNE26_00700, SNE26_05445, SNE26_05450, tkt), as in step 8 of module M00004.
8) D-Erythrose 4-phosphate + Glycerone phosphate => Sedoheptulose 1,7-bisphosphate. Sedoheptulose 1,7-bisphosphate <=> Glycerone phosphate + D-Erythrose 4-phosphate (R01829, EC 4.1.2.13). Catalysed by fructose-bisphosphate aldolase, class I: SNE26_12720; fructose-bisphosphate aldolase, class II: fbaA.
9) From the product of step 7: D-Erythrose 4-phosphate + D-Fructose 6-phosphate <=> Sedoheptulose 7-phosphate + D-Glyceraldehyde 3-phosphate. Reaction R08575 (fsa, tal), as in step 7 of module M00004.
10) From the product of step 8: Sedoheptulose 1,7-bisphosphate => Sedoheptulose 7-phosphate. Reaction R01845. No gene is listed for this step.
11) Sedoheptulose 7-phosphate + D-Glyceraldehyde 3-phosphate <=> D-Ribose 5-phosphate + D-Xylulose 5-phosphate. Reaction R01641 (SNE26_00695, SNE26_00700, SNE26_05445, SNE26_05450, tkt), as in step 6 of module M00004.
12) D-Ribose 5-phosphate <=> D-Ribulose 5-phosphate. Reaction R01056 (rpiA, rpiB), as in step 5 of module M00004.
13) From the product of step 11: D-Xylulose 5-phosphate <=> D-Ribulose 5-phosphate. Reaction R01529 (rpe), as in step 4 of module M00004.
14) D-Ribulose 5-phosphate => D-Ribulose 1,5-bisphosphate. Reaction R01523. No gene is listed for this step.

## Semi-phosphorylative Entner-Doudoroff pathway, gluconate => glycerate-3P (module M00308, partly present)
1) D-Gluconic acid => 2-Dehydro-3-deoxy-D-gluconate. Reaction R01538. No gene is listed for this step.
2) 2-Dehydro-3-deoxy-D-gluconate => 2-Dehydro-3-deoxy-6-phospho-D-gluconate. ATP + 2-Dehydro-3-deoxy-D-gluconate <=> ADP + 2-Dehydro-3-deoxy-6-phospho-D-gluconate (R01541, EC 2.7.1.45). Catalysed by 2-dehydro-3-deoxygluconokinase: SNE26_08460.
3) 2-Dehydro-3-deoxy-6-phospho-D-gluconate <=> D-Glyceraldehyde 3-phosphate + Pyruvate (R05605, EC 4.1.2.14). Catalysed by 2-dehydro-3-deoxyphosphogluconate aldolase / (4S)-4-hydroxy-2-oxoglutarate aldolase: SNE26_08465.
4) D-Glyceraldehyde 3-phosphate <=> 3-Phospho-D-glyceroyl phosphate. Reaction R01061 (gap, SNE26_06740), as in step 6 of module M00001.
5) 3-Phospho-D-glyceroyl phosphate <=> 3-Phospho-D-glycerate. Reaction R01512 (SNE26_18935), as in step 7 of module M00001.

## Propanoyl-CoA metabolism, propanoyl-CoA => succinyl-CoA (module M00741, partly present)
1) Propanoyl-CoA => (S)-Methylmalonyl-CoA. ATP + Propanoyl-CoA + HCO3- <=> ADP + Orthophosphate + (S)-Methylmalonyl-CoA (R01859, EC 6.4.1.3). Catalysed by propionyl-CoA carboxylase beta subunit: SNE26_28895.
2) (S)-Methylmalonyl-CoA => (R)-Methylmalonyl-CoA. (R)-Methylmalonyl-CoA <=> (S)-Methylmalonyl-CoA (R02765, EC 5.1.99.1). Catalysed by methylmalonyl-CoA/ethylmalonyl-CoA epimerase: mce (SNE26_12220).
3) (R)-Methylmalonyl-CoA <=> Succinyl-CoA (R00833, EC 5.4.99.2). Catalysed by methylmalonyl-CoA mutase, N-terminal domain: SNE26_29480; methylmalonyl-CoA mutase, C-terminal domain: SNE26_24855.

## Serine biosynthesis, glycerate-3P => serine (module M00020, partly present)
1) 3-Phospho-D-glycerate => 3-Phosphonooxypyruvate. 3-Phospho-D-glycerate + NAD+ <=> 3-Phosphonooxypyruvate + NADH + H+ (R01513, EC 1.1.1.95). Catalysed by D-3-phosphoglycerate dehydrogenase / 2-oxoglutarate reductase: SNE26_06235, SNE26_20065, SNE26_25975.
2) 3-Phosphonooxypyruvate => O-Phospho-L-serine. O-Phospho-L-serine + 2-Oxoglutarate <=> 3-Phosphonooxypyruvate + L-Glutamate (R04173, EC 2.6.1.52). Catalysed by phosphoserine aminotransferase: serC (SNE26_06230).
3) O-Phospho-L-serine => L-Serine. Reaction R00582. No gene is listed for this step.

## C4-dicarboxylic acid cycle, NADP - malic enzyme type (module M00172, partly present)
1) Phosphoenolpyruvate => Oxaloacetate. Orthophosphate + Oxaloacetate <=> H2O + Phosphoenolpyruvate + CO2 (R00345, EC 4.1.1.31). Catalysed by phosphoenolpyruvate carboxylase: SNE26_05650.
2) Oxaloacetate <=> (S)-Malate. Reaction R00343. No gene is listed for this step.
3) (S)-Malate <=> Pyruvate + CO2. (S)-Malate + NADP+ <=> Pyruvate + CO2 + NADPH + H+ (R00216, EC 1.1.1.40). Catalysed by malate dehydrogenase (oxaloacetate-decarboxylating)(NADP+): SNE26_27460.
4) Pyruvate => Phosphoenolpyruvate. Reaction R00206. No gene is listed for this step.

## Further reactions
  Acetyl-CoA => Malonyl-CoA. ATP + Acetyl-CoA + HCO3- <=> ADP + Orthophosphate + Malonyl-CoA (R00742, EC 6.4.1.2). Catalysed by acetyl-CoA carboxylase, biotin carboxylase subunit: accC (SNE26_05895), accC (SNE26_20885); acetyl-CoA carboxylase carboxyl transferase subunit alpha: SNE26_18630; acetyl-CoA carboxylase carboxyl transferase subunit beta: accD (SNE26_05760); acetyl-CoA carboxylase biotin carboxyl carrier protein: accB (SNE26_20880).
  Crotonoyl-CoA <=> (S)-3-Hydroxybutanoyl-CoA. (S)-3-Hydroxybutanoyl-CoA <=> Crotonoyl-CoA + H2O (R03026, EC 4.2.1.150). Catalysed by short-chain-enoyl-CoA hydratase: SNE26_24860.
  (S)-3-Hydroxybutanoyl-CoA <=> Acetoacetyl-CoA. (S)-3-Hydroxybutanoyl-CoA + NAD+ <=> Acetoacetyl-CoA + NADH + H+ (R01975, EC 1.1.1.35). Catalysed by 3-hydroxyacyl-CoA dehydrogenase: SNE26_14365.
  Acetoacetyl-CoA <=> Acetyl-CoA. 2 Acetyl-CoA <=> CoA + Acetoacetyl-CoA (R00238, EC 2.3.1.9). Catalysed by acetyl-CoA C-acetyltransferase: SNE26_04840.
  Pyruvate => Phosphoenolpyruvate. ATP + Pyruvate + H2O <=> AMP + Phosphoenolpyruvate + Orthophosphate (R00199, EC 2.7.9.2). Catalysed by pyruvate, water dikinase: ppsA (SNE26_01390).
  (2S)-Ethylmalonyl-CoA <=> (2R)-Ethylmalonyl-CoA (R09979, EC 5.1.99.1). Catalysed by methylmalonyl-CoA/ethylmalonyl-CoA epimerase: mce.
  Hydrogen peroxide => Oxygen. 2 Hydrogen peroxide <=> Oxygen + 2 H2O (R00009, EC 1.11.1.6). Catalysed by catalase: SNE26_26635.
  Glycine => L-Serine. 5,10-Methylenetetrahydrofolate + Glycine + H2O <=> Tetrahydrofolate + L-Serine (R00945, EC 2.1.2.1). Catalysed by glycine hydroxymethyltransferase: glyA (SNE26_27375).
  Coenzyme M 7-mercaptoheptanoylthreonine-phosphate heterodisulfide => Coenzyme B + Coenzyme M. Coenzyme M 7-mercaptoheptanoylthreonine-phosphate heterodisulfide + Dihydromethanophenazine <=> Coenzyme B + Coenzyme M + Methanophenazine (R04540, EC 1.8.98.1). Catalysed by heterodisulfide reductase subunit D: SNE26_28280.
  Acetate => Acetyl-CoA. ATP + Acetate + CoA <=> AMP + Diphosphate + Acetyl-CoA (R00235, EC 6.2.1.1). Catalysed by acetyl-CoA synthetase: acs (SNE26_24725).
  10-Formyltetrahydrofolate => 5,10-Methenyltetrahydrofolate. 5,10-Methenyltetrahydrofolate + H2O <=> 10-Formyltetrahydrofolate + H+ (R01655, EC 3.5.4.9). Catalysed by methylenetetrahydrofolate dehydrogenase (NADP+) / methenyltetrahydrofolate cyclohydrolase: SNE26_10555.
  5,10-Methenyltetrahydrofolate => 5,10-Methylenetetrahydrofolate. 5,10-Methylenetetrahydrofolate + NADP+ <=> 5,10-Methenyltetrahydrofolate + NADPH (R01220, EC 1.5.1.5). Catalysed by methylenetetrahydrofolate dehydrogenase (NADP+) / methenyltetrahydrofolate cyclohydrolase: SNE26_10555.
  5,10-Methylenetetrahydrofolate => 5-Methyltetrahydrofolate. 5-Methyltetrahydrofolate + NAD+ <=> 5,10-Methylenetetrahydrofolate + NADH + H+ (R07168, EC 1.5.1.54). Catalysed by methylenetetrahydrofolate reductase (NADH): SNE26_22035.
  L-Serine => O-Acetyl-L-serine. L-Serine + Acetyl-CoA <=> O-Acetyl-L-serine + CoA (R00586, EC 2.3.1.30). Catalysed by serine O-acetyltransferase: SNE26_00395, epsC (SNE26_22935).
  D-Ribose 5-phosphate <=> 5-Phospho-alpha-D-ribose 1-diphosphate. ATP + D-Ribose 5-phosphate <=> AMP + 5-Phospho-alpha-D-ribose 1-diphosphate (R01049, EC 2.7.6.1). Catalysed by ribose-phosphate pyrophosphokinase: prs (SNE26_03800), SNE26_18585.
  2-Oxoglutarate <=> L-Glutamate. L-Glutamate + NADP+ + H2O <=> 2-Oxoglutarate + Ammonia + NADPH + H+ (R00248, EC 1.4.1.3). Catalysed by glutamate dehydrogenase (NAD(P)+): SNE26_13405.
  (Z)-But-2-ene-1,2,3-tricarboxylate <=> (2S,3R)-3-Hydroxybutane-1,2,3-tricarboxylate. (2S,3R)-3-Hydroxybutane-1,2,3-tricarboxylate <=> (Z)-But-2-ene-1,2,3-tricarboxylate + H2O (R04425, EC 4.2.1.99). Catalysed by aconitate hydratase A / 2-methylisocitrate dehydratase: SNE26_27195.
  Pyruvate => Acetyl-CoA. Pyruvate + CoA + NAD+ <=> Acetyl-CoA + CO2 + NADH + H+ (R00209, EC 1.2.1.104). Catalysed by pyruvate dehydrogenase E1 component subunit alpha: pdhA (SNE26_25755); pyruvate dehydrogenase E1 component subunit beta: SNE26_25590; dihydrolipoyl dehydrogenase: lpdA; pyruvate dehydrogenase E2 component (dihydrolipoyllysine-residue acetyltransferase): SNE26_25760.
  (S)-3-Hydroxybutanoyl-CoA <=> Acetoacetyl-CoA. (S)-3-Hydroxybutanoyl-CoA + NADP+ <=> Acetoacetyl-CoA + NADPH + H+ (R01976, EC 1.1.1.157). Catalysed by 3-hydroxybutyryl-CoA dehydrogenase: SNE26_05550.
  D-Glyceraldehyde 3-phosphate => 3-Phospho-D-glycerate. D-Glyceraldehyde 3-phosphate + NADP+ + H2O <=> 3-Phospho-D-glycerate + NADPH + H+ (R01058, EC 1.2.1.9). Catalysed by glyceraldehyde-3-phosphate dehydrogenase (NADP+): SNE26_19855.
  2-Oxoglutarate => Succinyl-CoA. 2-Oxoglutarate + CoA + NAD+ <=> Succinyl-CoA + CO2 + NADH + H+ (R08549, EC 1.2.1.105). Catalysed by 2-oxoglutarate dehydrogenase E1 component: SNE26_27600; dihydrolipoyl dehydrogenase: lpdA; 2-oxoglutarate dehydrogenase E2 component (dihydrolipoamide succinyltransferase): SNE26_06300, odhB.
  alpha-D-Glucose 6-phosphate <=> beta-D-Fructose 6-phosphate (R02740, EC 5.3.1.9). Catalysed by glucose-6-phosphate isomerase: pgi.
  L-Serine => Ammonia + Pyruvate. L-Serine <=> Pyruvate + Ammonia (R00220, EC 4.3.1.17, 4.3.1.19). Catalysed by L-serine dehydratase: SNE26_25885; threonine dehydratase: ilvA (SNE26_19070).
  D-Gluconic acid => 6-Phospho-D-gluconate. ATP + D-Gluconic acid <=> ADP + 6-Phospho-D-gluconate (R01737, EC 2.7.1.12). Catalysed by gluconokinase: SNE26_16070.
  Links beta-D-Glucose and D-Glucono-1,5-lactone. beta-D-Glucose + NAD+ <=> D-Glucono-1,5-lactone + NADH + H+ (R01520, EC 1.1.1.47). Catalysed by glucose 1-dehydrogenase: SNE26_08890.
  D-Glucono-1,5-lactone => D-Gluconic acid. D-Glucono-1,5-lactone + H2O <=> D-Gluconic acid (R01519, EC 3.1.1.17). Catalysed by gluconolactonase: SNE26_06360.
  Links beta-D-Glucose and D-Glucono-1,5-lactone. beta-D-Glucose + NADP+ <=> D-Glucono-1,5-lactone + NADPH + H+ (R01521, EC 1.1.1.47). Catalysed by glucose 1-dehydrogenase: SNE26_08890.

## Modules complete in this genome
  Citrate cycle, first carbon oxidation, oxaloacetate => 2-oxoglutarate (M00010)
  Citrate cycle, second carbon oxidation, 2-oxoglutarate => oxaloacetate (M00011)
  Glycolysis, core module involving three-carbon compounds (M00002)
  Pentose phosphate pathway (Pentose phosphate cycle) (M00004)
  PRPP biosynthesis, ribose-5P => PRPP (M00005)
  Pentose phosphate pathway, oxidative phase, glucose-6P => ribulose-5P (M00006)
  Glycolysis (Embden-Meyerhof pathway), glucose => pyruvate (M00001)
  Pentose phosphate pathway, non-oxidative phase, fructose-6P => ribose-5P (M00007)
  Citrate cycle (TCA cycle, Krebs cycle) (M00009)
  Glycine cleavage system (M00621)
  Pyruvate oxidation, pyruvate => acetyl-CoA (M00307)
